1196166.3 (emmamglass/PATHGENN), a genome-scale metabolic model of Listeria monocytogenes serotype 1/2a str. 10-0813: subsystems with one or two reactions
The model file names no subsystems; reactions are grouped by the subsystem or pathway that their identifiers have in BiGG, VMH, KEGG or MetaCyc, so a group may be only a fragment of its pathway.
The model names genes by KEGG entries, such as lmt:LMRG_00008. These are probably homologs, not this organism's own genes.

- NH3 + Toxopyrimidine → (4-amino-2-methylpyrimidin-5-yl)methanaminium + H2O + H+ in the cytosol. 4-amino-5-aminomethyl-2-methylpyrimidine aminohydrolase (EC 3.5.99.2), encoded by lmt:LMRG_00008.
Subsystem: base-degraded thiamine salvage

- Glu-tRNA(Gln) + H2O + ATP + L-Glutamine ⇌ Gln-tRNA(Gln) + ADP + Phosphate + L-Glutamate + H+ in the cytosol. Glu-Trna(Gln):L-Glutamine Amido-Ligase(Adp-Forming) (EC 6.3.5.7), encoded by lmo:lmo1756 or lmt:LMRG_02516 or lmo:lmo1754.
- Asn-tRNA(Asn) + ADP + Phosphate + L-Glutamate + 2 H+ ⇌ Asp-tRNA(Asn) + H2O + ATP + L-Glutamine in the cytosol. Asp-tRNA(Asn):L-glutamine amido-ligase (ADP-forming) (EC 6.3.5.6), encoded by lmo:lmo1756 or lmt:LMRG_02516 or lmo:lmo1754.
Subsystem: Aminoacyl-tRNA biosynthesis

- cis-3-Chloro-2-propene-1-ol + NAD ⇌ cis-3-Chloroallyl aldehyde + NADH + H+ in the cytosol. cis-3-Chloro-2-propene-1-ol:NAD+ oxidoreductase (EC 1.1.1.1), encoded by lmt:LMRG_01332 or reh:H16_B1699 or btw:BF38_4662.
- Ethyne + H2O + ATP + H+ + Reducedferredoxin ⇌ Ethylene + ADP + Phosphate + Oxidizedferredoxin in the cytosol. Reduced Ferredoxin:Acetylene Oxidoreductase (Atp-Hydrolysing) (EC 1.18.6.1), encoded by cad:Curi_c03680.
Subsystem: Chloroalkane and chloroalkene degradation

- (2-Naphthyl)methanol + NAD ⇌ 2-Naphthaldehyde + NADH + H+ in the cytosol. Alcohol:Nad+ Oxidoreductase (EC 1.1.1.1), encoded by lmt:LMRG_01332 or reh:H16_B1699 or btw:BF38_4662.
- 1-Naphthalenemethanol + NAD ⇌ 1-Naphthaldehyde + NADH + H+ in the cytosol. 1-Hydroxymethylnaphthalene:Nad+ Oxidoreductase (EC 1.1.1.1), encoded by lmt:LMRG_01332 or reh:H16_B1699 or btw:BF38_4662.
Subsystem: Naphthalene degradation

- H2CO3 + H+ ⇌ H2O + CO2 in the cytosol. Carbonic acid hydro-lyase (EC 4.2.1.1), encoded by lmt:LMRG_02786 or asip:AQUSIP_11000 or alg:AQULUS_11450.
Subsystem: cyanate degradation

- D-fructose-6-phosphate + Glyceraldehyde3-phosphate ⇌ D-Xylulose5-phosphate + D-Erythrose4-phosphate in the cytosol. Transketolase, Putative (EC 2.2.1.1), encoded by lmn:LM5578_1443 or lmo:lmo2660 or lmo:lmo1033 or apv:Apar_0129 or lmt:LMRG_00033 or lmn:LM5578_1114.
- Glycerone-phosphate + D-Erythrose4-phosphate ⇌ Sedoheptulose 1,7-bisphosphate in the cytosol. Sedoheptulose 1,7-Bisphosphate D-Glyceraldehyde-3-Phosphate-Lyase (EC 4.1.2.-, 4.1.2.13), encoded by lmo:lmo2133 or lmt:LMRG_00050 or lmt:LMRG_02806.
Subsystem: Carbon fixation in photosynthetic organisms

- ribose-5-phosphate + Aminofructose 6-phosphate ⇌ Iminoerythrose 4-phosphate + Sedoheptulose7-phosphate in the cytosol. 1-deoxy-1-imino-D-erythrose 4-phosphate synthase (EC 2.2.1.1), encoded by lmn:LM5578_1443 or lmo:lmo2660 or lmo:lmo1033 or apv:Apar_0129 or lmt:LMRG_00033 or lmn:LM5578_1114.
- NAD + UDP-glucose ⇌ UDP-3-ketoglucose + NADH + H+ in the cytosol. rxn04447, encoded by saq:Sare_1256.
Subsystem: Biosynthesis of ansamycins

- ATP + CoA + Propionate → Propionyl-CoA + PPi + AMP + H+ in the cytosol. Propionate--Coa Ligase (EC 6.2.1.1, 6.2.1.17), encoded by lmt:LMRG_01976 or llm:llmg_0627.
Subsystem: beta-alanine biosynthesis II

- KDO + CTP → CMP-KDO + PPi + H+ in the cytosol. CTP:3-deoxy-D-manno-octulosonate cytidylyltransferase (EC 2.7.7.38), encoded by lyj:FKV23_08795.
- UDP-2,3-bis(3-hydroxytetradecanoyl)glucosamine + Lipid X ⇌ Lipid A disaccharide + UDP in the cytosol. Udp-2,3-Bis(3-Hydroxytetradecanoyl)Glucosamine:2,3-Bis-(3-Hydroxytetradecanoyl)-Alpha-D-Glucosaminyl-1-Phosphate 2,3-Bis(3-Hydroxytetradecanoyl)-Glucosaminyltransferase (EC 2.4.1.182), encoded by bacc:BRDCF_p905.
Subsystem: Lipopolysaccharide biosynthesis

- Sulfatide + H2O ⇌ Sulfate + Cerebroside + H+ in the cytosol. Sulfatide sulfohydrolase (EC 3.1.6.1, 3.1.6.8), encoded by vir:X953_15095.
Subsystem: Sphingolipid metabolism

- L-Ascorbate + Protein N-pros-phosphohistidine ⇌ L-Ascorbate 6-phosphate + Protein histidine in the cytosol. rxn07486 (EC 2.7.1.69), encoded by lmo:lmo1972 or bli:BL01774 or crn:CAR_c15250 or lmo:lmo2651 or pih:UB51_09680 or lmt:LMRG_02194 or bcir:C2I06_15950 or sga:GALLO_2114 or lmo:lmo1973 or lmn:LM5578_2172 or lmo:lmo2650.
Subsystem: Ascorbate and aldarate metabolism

- D-Arginine + 2-Oxo acid ⇌ 2-Oxo-5-guanidinopentanoate + D-Amino acid in the cytosol. D-Arginine:2-oxoglutarate aminotransferase (EC 2.6.1.21), encoded by lmn:LM5578_1766.
- D-Ornithine + 2-Oxo acid ⇌ 2-Oxo-5-aminovalerate + D-Amino acid in the cytosol. D-Ornithine:2-oxoglutarate aminotransferase (EC 2.6.1.21), encoded by lmn:LM5578_1766.
Subsystem: D-Arginine and D-ornithine metabolism

- D-Lysine + 2-Oxo acid ⇌ 2-Oxo-6-aminocaproate + D-Amino acid in the cytosol. D-Lysine:2-oxocarboxylate aminotransferase (EC 2.6.1.21), encoded by lmn:LM5578_1766.
- 5-Oxopentanoate + H2O + NAD ⇌ Glutarate + NADH + 2 H+ in the cytosol. glutarate-semialdehyde:NAD+ oxidoreductase (EC 1.2.1.20), encoded by lmoc:LMOSLCC5850_0916.
Subsystem: Lysine degradation

- Molybdopterin + ATP ⇌ 5'-O-{[({[(5aR,8R,9aR)-2-amino-4-oxo-6-sulfanyl-7-sulfido-3,5,5a,8,9a,10-hexahydro-4H-pyrano[3,2-g]pteridin-8-yl]methoxy}phosphinato)oxy]phosphinato}adenosine + PPi in the cytosol. ATP:molybdopterin adenylyltransferase (EC 2.7.7.75), encoded by lmt:LMRG_00509 or rpne:NCTC8284_03738.
- Molybdate + 5'-O-{[({[(5aR,8R,9aR)-2-amino-4-oxo-6-sulfanyl-7-sulfido-3,5,5a,8,9a,10-hexahydro-4H-pyrano[3,2-g]pteridin-8-yl]methoxy}phosphinato)oxy]phosphinato}adenosine + H+ ⇌ Mo-molybdopterin + H2O + AMP in the cytosol. Adenylyl-Molybdopterin:Molybdate Molybdate Transferase (Amp-Forming) (EC 2.10.1.1), encoded by lxl:KDY119_02433 or lmo:lmo1042 or suld:B5M07_13940 or aai:AARI_04680 or iva:Isova_2221.
Subsystem: molybdenum cofactor biosynthesis

- 5-Fluoromuconolactone + H2O ⇌ F- + 2 H+ + Maleylacetate in the cytosol. 5-fluoromuconolactone lactonohydrolase (EC 3.1.1.45), encoded by llu:AKJ09_01258 or chiz:HQ393_15120.
- 4-Fluoromuconolactone + H2O ⇌ 2 H+ + F- + Maleylacetate in the cytosol. 4-fluoromuconolactone lactonohydrolase (EC 3.1.1.45), encoded by llu:AKJ09_01258 or chiz:HQ393_15120.
Subsystem: Fluorobenzoate degradation

- 2-Chloro-5-methyl-cis-dienelactone + H2O ⇌ 2-Chloro-5-methylmaleylacetate + H+ in the cytosol. Dienelactone Hydrolase (EC 3.1.1.45), encoded by llu:AKJ09_01258 or chiz:HQ393_15120.
- 3-Chloro-2-methylmaleylacetate + H+ → 3-Chloro-2-methyldienelactone + H2O in the cytosol. Dienelactone Hydrolase (EC 3.1.1.45), encoded by llu:AKJ09_01258 or chiz:HQ393_15120.
Subsystem: Toluene degradation

- Glycerone + Phosphoenolpyruvate → Pyruvate + Glycerone-phosphate in the cytosol. Phosphoenolpyruvate:glycerone phosphotransferase (EC 2.7.1.121), encoded by labt:FIU93_29430 or lmo:lmo0347 or lmn:LM5578_0164 or lmn:LM5578_0165 or lmo:lmo0351 or lmo:lmo0348 or cai:Caci_1098 or tpro:Ga0080559_TMP3676 or oan:Oant_4071 or stb:SGPB_0920 or lmt:LMRG_02000 or ssm:Spirs_2699.
Subsystem: glycerol degradation V

- 3-Oxostearoyl-CoA + NADPH + H+ ⇌ 3-Hydroxystearoyl-CoA + NADP in the cytosol. rxn07573 (EC 1.1.1.-), encoded by mhg:MHY_17600 or lmo:lmo1807 or lmo:lmo1394 or lmo:lmo2815 or spoa:EQM13_17665.
Subsystem: Biosynthesis of unsaturated fatty acids

- 2-Oxepanone + H2O → 6-Hydroxyhexanoate + H+ in the cytosol. epsilon-Caprolactone lactonohydrolase (EC 3.1.1.-, 3.1.1.17), encoded by lmoi:VV02_16325 or brc:BCCGELA001_30945 or dal:Dalk_2056.
- N-Cyclohexylformamide + H+ ⇌ Cyclohexyl isocyanide + H2O in the cytosol. N-cyclohexylformamide hydro-lyase (EC 4.2.1.103), encoded by mmr:Mmar10_2904.
Subsystem: Caprolactam degradation

- O-Acetyl-L-serine + Selenide ⇌ Acetate + Selenocysteine in the cytosol. O3-Acetyl-L-serine acetate-lyase (adding hydrogen sulfide) (EC 2.5.1.47), encoded by lmo:lmo0223.
Subsystem: superpathway of seleno-compound metabolism

- 15(S)-HPETE + 2 GSH → Oxidized glutathione + 15(S)-HETE + H2O in the cytosol. Glutathione: 15-HPETE oxidoreductase (EC 1.11.1.9), encoded by lmt:LMRG_02083.
- 5(S)-HPETE + 2 GSH → 5-HETE + H2O + Oxidized glutathione in the cytosol. Glutathione: 5-HPETE oxidoreductase (EC 1.11.1.9), encoded by lmt:LMRG_02083.
Subsystem: Arachidonic acid metabolism

- NADP + Propionyl-CoA ⇌ Acrylyl-CoA + NADPH + H+ in the cytosol. Propanoyl-Coa:Nadp+ 2-Oxidoreductase, Nucleus (EC 1.3.1.-, 1.3.1.84), encoded by lmt:LMRG_00461.
Subsystem: Carbon fixation pathways in prokaryotes

- Plasmenylethanolamine + H2O ⇌ 1-Alkenyl-2-acylglycerol + H+ + Phosphoethanolamine in the cytosol. Plasmenylethanolamine ethanolamine phosphohydrolase (EC 3.1.4.3), encoded by lmoc:LMOSLCC5850_0199.
- H2O + Plasmenylethanolamine ⇌ 2-Acyl-1-(1-alkenyl)-sn-glycero-3-phosphate + H+ + Aminoethanol in the cytosol. R07385 (EC 3.1.4.4), encoded by pprf:DPRO_1097.
Subsystem: Ether lipid metabolism

- H2O + (R)-Prunasin ⇌ Mandelonitrile + ALPHA-D-GLUCOSE in the cytosol. (R)-Prunasin beta-D-glucohydrolase (EC 3.2.1.118), encoded by lmt:LMRG_01916 or lmt:LMRG_02542 or now:GBF35_11770 or lmt:LMRG_00064 or noa:BKM31_32915.
- (R)-Prunasin + ALPHA-D-GLUCOSE ⇌ (R)-Amygdalin + H2O in the cytosol. amygdalin beta-glucosidase (EC 3.2.1.117), encoded by lmt:LMRG_01916 or lmt:LMRG_02542 or now:GBF35_11770 or lmt:LMRG_00064 or noa:BKM31_32915.
Subsystem: Cyanoamino acid metabolism

- beta-D-Glucosyl-2-coumarinate + H2O ⇌ 2-Coumarinate + beta-D-Glucose in the cytosol. Beta-D-Glucosyl-2-Coumarinate Glucohydrolase (EC 3.2.1.21), encoded by lmt:LMRG_01916 or lmt:LMRG_02542 or now:GBF35_11770 or lmt:LMRG_00064 or noa:BKM31_32915.
- 5-Hydroxyferuloyl-CoA + S-Adenosyl-L-methionine ⇌ Sinapoyl-CoA + S-Adenosyl-homocysteine + H+ in the cytosol. S-Adenosyl-L-Methionine:Caffeoyl-Coa 3-O-Methyltransferase (EC 2.1.1.104), encoded by bce:BC4378.
Subsystem: Phenylpropanoid biosynthesis

- NAD + CoA + Pyruvate ⇌ NADH + CO2 + Acetyl-CoA in the cytosol. Pyruvate Dehydrogenase (EC 1.2.1.-, 1.2.1.M10, 1.2.4.1), encoded by lmt:LMRG_00821 or lmo:lmo1055 or lmo:lmo1052 or lmo:lmo1053 or lmn:LM5578_1137.
Subsystem: pyruvate fermentation to acetate and lactate I

- NAD + CoA + 2-Oxoglutarate ⇌ NADH + CO2 + Succinyl-CoA in the cytosol. 2-Oxoglutarate dehydrogenase complex (EC 1.2.1.M9, 1.2.4.2, 1.8.1.4), encoded by lmt:LMRG_00821 or lmo:lmo1055.
Subsystem: superpathway of cytosolic glycolysis (plants), pyruvate dehydrogenase and TCA cycle

- 3-Hydroxybutanoyl-CoA ⇌ H2O + Crotonyl-CoA in the cytosol. Atech2 (EC 4.2.1.119, 4.2.1.17, 4.2.1.55), encoded by dex:HWD60_13890.
Subsystem: unsaturated, even numbered fatty acid beta-oxidation

- H2O + Isochorismate ⇌ 2,3-Dihydroxy-2,3-dihydrobenzoate + Pyruvate in the cytosol. Isochorismate pyruvate-hydrolase (EC 3.3.2.1), encoded by plul:FOB45_02180.
Subsystem: Biosynthesis of siderophore group nonribosomal peptides

- 1,4-Androstadiene-3,17-dione + NADH + O2 + H+ → 9alpha-Hydroxyandrosta-1,4-diene-3,17-dione + H2O + NAD in the cytosol. Androsta-1,4-Diene-3,17-Dione,Nadh:Oxygen Oxidoreductase (9Alpha-Hydroxylating) (EC 1.14.13.142), encoded by gmr:GmarT_59890.
Subsystem: Steroid degradation

- GM2 + H2O ⇌ N-Acetyl-beta-D-galactosamine + GM3 in the cytosol. N-Acetyl-D-galactosaminyl-(N-acetylneuraminyl)-D-galactosyl-D- glucosylceramide N-acetylhexosaminohydrolase (EC 3.2.1.52), encoded by pmuc:ING2E5A_2261.
Subsystem: Glycosphingolipid biosynthesis - ganglio series

- H2O + Trehalose 6-phosphate ⇌ beta-D-Glucose + beta-D-Glucose 6-phosphate in the cytosol. R06113 (EC 3.2.1.122, 3.2.1.93), encoded by lmt:LMRG_02285 or lmt:LMRG_00703.
Subsystem: trehalose degradation I (low osmolarity)

- dTDP-3-amino-3,4,6-trideoxy-alpha-D-glucose + 2 S-Adenosyl-L-methionine → dTDP-alpha-D-desosamine + 2 S-Adenosyl-homocysteine + 2 H+ in the cytosol. S-Adenosyl-L-Methionine:Dtdp-3-Amino-3,4,6-Trideoxy-Alpha-D-Glucopyranose 3-N,N-Dimethyltransferase (EC 2.1.1.234), encoded by ams:AMIS_50600.
Subsystem: Polyketide sugar unit biosynthesis

- ATP + Dephospho-CoA ⇌ 2'-(5''-triphosphoribosyl)-3'-dephospho-CoA + Adenine in the cytosol. Atp:3'-Dephospho-Coa 5-Triphosphoribosyltransferase (EC 2.4.2.52, 2.7.8.25), encoded by auh:AWM75_07060.
Subsystem: citrate lyase activation

- Cycloartenol + S-Adenosyl-L-methionine ⇌ 24-Methylenecycloartanol + S-Adenosyl-homocysteine + H+ in the cytosol. R07481 (EC 2.1.1.41), encoded by aev:EI546_13790.
- Zymosterol + S-Adenosyl-L-methionine → Fecosterol + S-Adenosyl-homocysteine + H+ in the cytosol. S-Adenosyl-L-Methionine:Zymosterol C-Methyltransferase (EC 2.1.1.41), encoded by aev:EI546_13790.
Subsystem: Steroid biosynthesis

- Acetoacetyl-CoA + H2O + Acetyl-CoA → HMG-CoA + CoA + H+ in the cytosol. Hydroxymethylglutaryl Coa Synthase, Mitochondrial (EC 2.3.3.10, 4.1.3.5), encoded by lmt:LMRG_00867.
Subsystem: Synthesis and degradation of ketone bodies

- Retinol + NAD ⇌ Retinal + NADH + H+ in the cytosol. Retinol Dehydrogenase (EC 1.1.1.1, 1.1.1.105), encoded by reh:H16_B1699 or btw:BF38_4662.
Subsystem: Retinol metabolism

- (R)-Lipoic acid + ATP → PPi + Lipoyl-AMP in the cytosol. ATP:lipoate adenylyltransferase (EC 2.7.7.63), encoded by plh:VT85_09320 or lmo:lmo0931 or lmt:LMRG_00452.
- Lipoyl-AMP + Apoprotein ⇌ Protein N6-(lipoyl)lysine + AMP + 2 H+ in the cytosol. rxn07585 (EC 2.7.7.63), encoded by plh:VT85_09320 or lmo:lmo0931 or lmt:LMRG_00452.
Subsystem: Lipoic acid metabolism

- D-Ribulose5-phosphate ⇌ D-Arabinose5-phosphate in the cytosol. D-Arabinose-5-Phosphate Aldose-Ketose-Isomerase (EC 5.3.1.13), encoded by lmt:LMRG_00183.
Subsystem: superpathway of (Kdo)2-lipid A biosynthesis

- Demethylphosphinothricin + Acetyl-CoA ⇌ N-Adpt + CoA + H+ in the cytosol. acetyl-CoA:demethylphosphinothricin N-acetyltransferase (EC 2.3.1.-, 2.3.1.183), encoded by saly:E8E00_06170.
Subsystem: Phosphonate and phosphinate metabolism

- UDP-N-acetylglucosamine + Undecaprenylphosphate ⇌ Undecaprenyl diphospho N-acetyl-glucosamine + UMP in the cytosol. Udp-N-Acetyl-D-Glucosamine:Undecaprenyl-Phosphate N-Acetyl-D-Glucosamine Phosphotransferase (EC 2.7.8.33), encoded by lmo:lmo2519 or lmo:lmo0959.
Subsystem: enterobacterial common antigen biosynthesis

- Vestitone + NADP ⇌ 2'-Hydroformononetin + NADPH + 2 H+ in the cytosol. 2',7-dihydroxy-4',5'-methylenedioxyisoflavone reductase (EC 1.3.1.45), encoded by vni:VIBNI_A1944.
Subsystem: Isoflavonoid biosynthesis

- Cephalosporin C + H2O ⇌ Deacetylcephalosporin C + Acetate + H+ in the cytosol. Cephalosporin-C acetylhdrolase (EC 3.1.1.41), encoded by ppsc:EHS13_11870.
Subsystem: Penicillin and cephalosporin biosynthesis

- Isopentenyldiphosphate + Farnesyldiphosphate → trans,trans,cis-Geranylgeranyl diphosphate + PPi + H+ in the cytosol. Farnesyl Diphosphate:Isopentenyl Diphosphate Farnesyl Cistransferase (EC 2.5.1.-), no gene assigned.
Subsystem: rubber biosynthesis

- 2 Fe2+ [extracellular] ⇌ 2 Fe2+ [cytosol]. RXN-9458.ce, no gene assigned.
Subsystem: iron reduction and absorption

- Nitrite [extracellular] + Nitrate [extracellular] ⇌ Nitrite [cytosol] + Nitrate [cytosol]. Trans-Rxn0-239.Cp, no gene assigned.
Subsystem: nitrate reduction I (denitrification)

- 2-keto-4-pentenoate + H2O ⇌ 4-Hydroxy-2-oxovalerate in the cytosol. 2-keto-4-pentenoate (vinylpyruvate)hydratase (EC 4.2.1.80), no gene assigned.
Subsystem: superpathway of aromatic compound degradation via 3-oxoadipate

- H2O + 4-Hydroxyphenylacetate ⇌ Acetate + Quinol in the cytosol. aryl-ester hydrolase (EC 3.1.1.-, 3.1.1.2), no gene assigned.
Subsystem: Bisphenol degradation

- p-Aminophenol + H2O + H+ ⇌ NH3 + Quinol in the cytosol. benzene-1,4-diol synthase (EC 3.5.4.-), no gene assigned.
Subsystem: 4-aminophenol degradation

- 3 H+ + H2S + L-Aspartate4-semialdehyde + 2 Reduced-ferredoxins ⇌ H2O + Homocysteine + 2 Oxidized-ferredoxins in the cytosol. rxn41427_c (EC 2.8.1.m), no gene assigned.
Subsystem: L-methionine biosynthesis IV (archaea)

- 2 NO ⇌ O2 + N2 in the cytosol. R09996, no gene assigned.
Subsystem: nitrite-dependent anaerobic methane oxidation

- 3 H2O + H2S + 6 Oxidized-ferredoxins ⇌ 6 H+ + Sulfite + 6 Reduced-ferredoxins in the cytosol. SULFITE-REDUCTASE-FERREDOXIN-RXN (EC 1.8.7.1), no gene assigned.
Subsystem: assimilatory sulfate reduction II

- H2O + 2-Hydroxymuconic semialdehyde → Formate + H+ + 2-keto-4-pentenoate in the cytosol. Hod Hydrolase (EC 3.7.1.9), no gene assigned.
Subsystem: catechol degradation to 2-hydroxypentadienoate I

- Pyruvate + L-Aspartate4-semialdehyde → Dihydrodipicolinate + 2 H2O + H+ in the cytosol. L-Aspartate-4-Semialdehyde Hydro-Lyase (Adding Pyruvate And Cyclizing) (EC 4.2.1.52), no gene assigned.
Subsystem: L-lysine biosynthesis I

- 4 H+ + Nitrite + 3 NADH-P-OR-NOP ⇌ 2 H2O + NH3 + 3 NAD(P)+ in the cytosol. Nitrite reductase (NAD(P)H) (EC 1.7.1.4), no gene assigned.
Subsystem: nitrate reduction V (assimilatory)

- Undecaprenyl diphospho N-acetyl-glucosamine + UDP-N-acetyl-D-mannosamine ⇌ N-Acetyl-beta-D-mannosaminyl-1,4-N-acetyl-D- glucosaminyldiphosphoundecaprenol + UDP in the cytosol. Udp-N-Acetyl-D-Mannosamine:N-Acetyl-Beta-D-Glucosaminyldiphosphoundecaprenol Beta-1,4-N-Acetylmannosaminyltransferase (EC 2.4.1.187), no gene assigned.
Subsystem: poly(ribitol phosphate) wall teichoic acid biosynthesis I (B. subtilis)

- NAD + 2 H2 + 2 Oxidized-ferredoxins ⇌ NADH + 3 H+ + 2 Reduced-ferredoxins in the cytosol. bifurcating [FeFe] hydrogenase (EC 1.12.1.4), no gene assigned.
Subsystem: hydrogen production I